Pathway: Integrated stress response (ISR) signaling pathway - Pseudoalteromonas sp. KAN5
KEGG pathway pska04156
Organism: Pseudoalteromonas sp. KAN5 (Prokaryotes > Bacteria > other Gammaproteobacteria > Pseudoalteromonas)
Projected from a reference pathway through KEGG orthologs, so not all of it need apply to this organism.
Only part of this genome's gene assignments is listed here.
Class: Cellular Processes > Cell growth and death

[Genes]
* groL1 (KAN5_25120): chaperonin GroEL [K04077; EC 5.6.1.7]
* htpG (KAN5_15010): molecular chaperone HtpG [K04079]
